ModelinRefCondition_sqdg180_c (bgoli/cbmpy-dev): Starch and sucrose metabolism
Organism: an organism or community that the file does not name
3 reactions.
The model file names no subsystems; reactions are grouped by the subsystem or pathway that their identifiers have in BiGG, VMH, KEGG or MetaCyc, so a group may be only a fragment of its pathway.

reaction | equation | compartment | EC | gene rule | PMID
GGPS: glucosylglycerol-phosphate synthase | Glycerol 3-phosphate + ADPglucose → ADP + H+ + 2-(beta-D-Glucosyl)-sn-glycerol 3-phosphate | cytosol | 2.4.1.213 | - | -
GGPP: glucosylglycerol 3-phosphatase | H2O + 2-(beta-D-Glucosyl)-sn-glycerol 3-phosphate → Phosphate + 2-(beta-D-Glucosyl)-sn-glycerol | cytosol | 3.1.3.69 | - | -
MALT: alpha-glucosidase | H2O + Maltose → 2 D-Glucose | cytosol | 3.2.1.20 | - | -